Biosynthesis of nucleotide sugars - Bordetella pertussis 18323
KEGG pathway bper01250
Organism: Bordetella pertussis 18323 (Prokaryotes > Bacteria > Betaproteobacteria > Bordetella)
Derived from the reference map by orthology, which does not show that the pathway is active here.
Class: Pathway map

UDP-MurNAc biosynthesis, Fru-6P => UDP-MurNAc (module M00995, complete in this genome)
(1) D-Fructose 6-phosphate => D-Glucosamine 6-phosphate. L-Glutamine + D-Fructose 6-phosphate <=> L-Glutamate + D-Glucosamine 6-phosphate (R00768, EC 2.6.1.16). Catalysed by glutamine---fructose-6-phosphate transaminase (isomerizing): glmS (BN118_3287).
(2) D-Glucosamine 6-phosphate => alpha-D-Glucosamine 1-phosphate. alpha-D-Glucosamine 1-phosphate <=> D-Glucosamine 6-phosphate (R02060, EC 5.4.2.10). Catalysed by phosphoglucosamine mutase: mrsA (BN118_1487).
(3) alpha-D-Glucosamine 1-phosphate => N-Acetyl-alpha-D-glucosamine 1-phosphate. Acetyl-CoA + alpha-D-Glucosamine 1-phosphate <=> CoA + N-Acetyl-alpha-D-glucosamine 1-phosphate (R05332, EC 2.3.1.157). Catalysed by bifunctional UDP-N-acetylglucosamine pyrophosphorylase / glucosamine-1-phosphate N-acetyltransferase: glmU (BN118_3528).
(4) N-Acetyl-alpha-D-glucosamine 1-phosphate => UDP-N-acetyl-alpha-D-glucosamine. UTP + N-Acetyl-alpha-D-glucosamine 1-phosphate <=> Diphosphate + UDP-N-acetyl-alpha-D-glucosamine (R00416, EC 2.7.7.23). Catalysed by bifunctional UDP-N-acetylglucosamine pyrophosphorylase / glucosamine-1-phosphate N-acetyltransferase: glmU.
(5) UDP-N-acetyl-alpha-D-glucosamine => UDP-N-acetyl-3-(1-carboxyvinyl)-D-glucosamine. Phosphoenolpyruvate + UDP-N-acetyl-alpha-D-glucosamine <=> UDP-N-acetyl-3-(1-carboxyvinyl)-D-glucosamine + Orthophosphate (R00660, EC 2.5.1.7). Catalysed by UDP-N-acetylglucosamine 1-carboxyvinyltransferase: murA (BN118_3563).
(6) UDP-N-acetyl-3-(1-carboxyvinyl)-D-glucosamine => UDP-N-acetylmuramate. UDP-N-acetylmuramate + NAD+ <=> UDP-N-acetyl-3-(1-carboxyvinyl)-D-glucosamine + NADH + H+ (R03191, EC 1.3.1.98). Catalysed by UDP-N-acetylmuramate dehydrogenase: murB (BN118_1516). Alternatively: UDP-N-acetylmuramate + NADP+ <=> UDP-N-acetyl-3-(1-carboxyvinyl)-D-glucosamine + NADPH + H+ (R03192, EC 1.3.1.98). Catalysed by UDP-N-acetylmuramate dehydrogenase: murB.

ADP-LDmanHep biosynthesis, sedoheptulose-7P => ADP-LDmanHep (module M00064, complete in this genome)
(1) Sedoheptulose 7-phosphate <=> D-glycero-beta-D-manno-Heptose 7-phosphate (R05645, EC 5.3.1.28). Catalysed by D-sedoheptulose 7-phosphate isomerase: BN118_0190.
(2) D-glycero-beta-D-manno-Heptose 7-phosphate => D-glycero-beta-D-manno-Heptose 1,7-bisphosphate. ATP + D-glycero-beta-D-manno-Heptose 7-phosphate <=> ADP + D-glycero-beta-D-manno-Heptose 1,7-bisphosphate (R05646, EC 2.7.1.167). Catalysed by D-glycero-beta-D-manno-heptose-7-phosphate kinase: rfaE (BN118_1293).
(3) D-glycero-beta-D-manno-Heptose 1,7-bisphosphate => D-glycero-beta-D-manno-Heptose 1-phosphate. D-glycero-beta-D-manno-Heptose 1,7-bisphosphate + H2O <=> D-glycero-beta-D-manno-Heptose 1-phosphate + Orthophosphate (R05647, EC 3.1.3.82). Catalysed by D-glycero-D-manno-heptose 1,7-bisphosphate phosphatase: BN118_0059.
(4) D-glycero-beta-D-manno-Heptose 1-phosphate => ADP-D-glycero-beta-D-manno-heptose. ATP + D-glycero-beta-D-manno-Heptose 1-phosphate <=> Diphosphate + ADP-D-glycero-beta-D-manno-heptose (R05644, EC 2.7.7.70). Catalysed by D-glycero-beta-D-manno-heptose 1-phosphate adenylyltransferase: BN118_0496.
(5) ADP-D-glycero-beta-D-manno-heptose <=> ADP-L-glycero-beta-D-manno-heptose (R05176, EC 5.1.3.20). Catalysed by ADP-L-glycero-D-manno-heptose 6-epimerase: rfaD (BN118_1294).

UDP-ManNAc3NAcA biosynthesis, UDP-GlcNAc => UDP-ManNAc3NAcA (module M01035, complete in this genome)
(1) UDP-N-acetyl-alpha-D-glucosamine => UDP-N-acetyl-2-amino-2-deoxy-D-glucuronate. UDP-N-acetyl-alpha-D-glucosamine + 2 NAD+ + H2O <=> UDP-N-acetyl-2-amino-2-deoxy-D-glucuronate + 2 NADH + 2 H+ (R00421, EC 1.1.1.136). Catalysed by UDP-N-acetyl-D-glucosamine/UDP-N-acetyl-D-galactosamine dehydrogenase: wbpO (BN118_1794), wbpO (BN118_2815).
(2) UDP-N-acetyl-2-amino-2-deoxy-D-glucuronate => UDP-2-acetamido-2-deoxy-alpha-D-ribo-hex-3-uluronate. UDP-N-acetyl-2-amino-2-deoxy-D-glucuronate + NAD+ <=> UDP-2-acetamido-2-deoxy-alpha-D-ribo-hex-3-uluronate + NADH + H+ (R10140, EC 1.1.1.335). Catalysed by UDP-N-acetyl-2-amino-2-deoxyglucuronate dehydrogenase: wlbA (BN118_0162).
(3) UDP-2-acetamido-2-deoxy-alpha-D-ribo-hex-3-uluronate => UDP-2-acetamido-3-amino-2,3-dideoxy-alpha-D-glucuronate. UDP-2-acetamido-2-deoxy-alpha-D-ribo-hex-3-uluronate + L-Glutamate <=> UDP-2-acetamido-3-amino-2,3-dideoxy-alpha-D-glucuronate + 2-Oxoglutarate (R10141, EC 2.6.1.98). Catalysed by UDP-2-acetamido-2-deoxy-ribo-hexuluronate aminotransferase: wlbC (BN118_0160).
(4) UDP-2-acetamido-3-amino-2,3-dideoxy-alpha-D-glucuronate => UDP-2,3-diacetamido-2,3-dideoxy-alpha-D-glucuronate. Acetyl-CoA + UDP-2-acetamido-3-amino-2,3-dideoxy-alpha-D-glucuronate <=> CoA + UDP-2,3-diacetamido-2,3-dideoxy-alpha-D-glucuronate (R10100, EC 2.3.1.201). Catalysed by UDP-2-acetamido-3-amino-2,3-dideoxy-glucuronate N-acetyltransferase: wlbB (BN118_0161).
(5) UDP-2,3-diacetamido-2,3-dideoxy-alpha-D-glucuronate <=> UDP-2,3-diacetamido-2,3-dideoxy-alpha-D-mannuronate (R09600, EC 5.1.3.23). Catalysed by UDP-GlcNAc3NAcA epimerase: wlbD (BN118_0159).

CMP-KDO biosynthesis, ribulose-5P => CMP-KDO (module M00063, complete in this genome)
(1) D-Ribulose 5-phosphate => D-Arabinose 5-phosphate. D-Arabinose 5-phosphate <=> D-Ribulose 5-phosphate (R01530, EC 5.3.1.13). Catalysed by arabinose-5-phosphate isomerase: BN118_0460.
(2) D-Arabinose 5-phosphate => 3-Deoxy-D-manno-octulosonate 8-phosphate. 3-Deoxy-D-manno-octulosonate 8-phosphate + Orthophosphate <=> Phosphoenolpyruvate + D-Arabinose 5-phosphate + H2O (R03254, EC 2.5.1.55). Catalysed by 2-dehydro-3-deoxyphosphooctonate aldolase (KDO 8-P synthase): kdsA (BN118_2594).
(3) 3-Deoxy-D-manno-octulosonate 8-phosphate => 3-Deoxy-D-manno-octulosonate. 3-Deoxy-D-manno-octulosonate 8-phosphate + H2O <=> 3-Deoxy-D-manno-octulosonate + Orthophosphate (R03350, EC 3.1.3.45). Catalysed by 3-deoxy-D-manno-octulosonate 8-phosphate phosphatase (KDO 8-P phosphatase): BN118_0461.
(4) 3-Deoxy-D-manno-octulosonate => CMP-3-deoxy-D-manno-octulosonate. CTP + 3-Deoxy-D-manno-octulosonate <=> Diphosphate + CMP-3-deoxy-D-manno-octulosonate (R03351, EC 2.7.7.38). Catalysed by 3-deoxy-manno-octulosonate cytidylyltransferase (CMP-KDO synthetase): BN118_0656.

UDP-GalNAcA biosynthesis, UDP-GlcNAc => UDP-GalNAcA (module M01036, complete in this genome)
(1) UDP-N-acetyl-alpha-D-glucosamine => UDP-N-acetyl-2-amino-2-deoxy-D-glucuronate. Reaction R00421 (wbpO), as in step 1 of module M01035.
(2) UDP-N-acetyl-2-amino-2-deoxy-D-glucuronate <=> UDP-N-acetyl-D-galactosaminuronic acid (R08706, EC 5.1.3.45). Catalysed by UDP-N-acetylglucosamine/UDP-N-acetyl-alpha-D-glucosaminouronate 4-epimerase: wbpP (BN118_1793), BN118_2814.
(3) From the substrate of step 1: UDP-N-acetyl-alpha-D-glucosamine <=> UDP-N-acetyl-D-galactosamine (R00418, EC 5.1.3.7). Catalysed by UDP-N-acetylglucosamine/UDP-N-acetyl-alpha-D-glucosaminouronate 4-epimerase: wbpP, BN118_2814.
(4) UDP-N-acetyl-D-galactosamine => UDP-N-acetyl-D-galactosaminuronic acid. UDP-N-acetyl-D-galactosamine + 2 NAD+ + H2O <=> UDP-N-acetyl-D-galactosaminuronic acid + 2 NADH + 2 H+ (R06894, EC 1.1.1.-). Catalysed by UDP-N-acetyl-D-glucosamine/UDP-N-acetyl-D-galactosamine dehydrogenase: wbpO.

UDP-MurNAc biosynthesis, anhMurNAc => UDP-MurNAc (module M00996, complete in this genome)
(1) 1,6-Anhydro-N-acetyl-beta-muramate => N-Acetylmuramic acid 6-phosphate. ATP + 1,6-Anhydro-N-acetyl-beta-muramate + H2O <=> ADP + N-Acetylmuramic acid 6-phosphate (R12755, EC 2.7.1.170). Catalysed by anhydro-N-acetylmuramic acid kinase: BN118_2867.
(2) N-Acetylmuramic acid 6-phosphate => N-Acetylmuramate. N-Acetylmuramic acid 6-phosphate + H2O <=> N-Acetylmuramate + Orthophosphate (R11785, EC 3.1.3.105). Catalysed by N-acetyl-D-muramate 6-phosphate phosphatase: BN118_1280.
(3) N-Acetylmuramate => N-Acetylmuramic acid alpha-1-phosphate. N-Acetylmuramate + ATP <=> N-Acetylmuramic acid alpha-1-phosphate + ADP (R11024, EC 2.7.1.221). Catalysed by N-acetylmuramate 1-kinase: BN118_0090.
(4) N-Acetylmuramic acid alpha-1-phosphate => UDP-N-acetylmuramate. N-Acetylmuramic acid alpha-1-phosphate + UTP <=> UDP-N-acetylmuramate + Diphosphate (R11025, EC 2.7.7.99). Catalysed by N-acetyl-alpha-D-muramate 1-phosphate uridylyltransferase: BN118_0089.

dTDP-L-Rha biosynthesis, Glc-1P => dTDP-L-Rha (module M00793, partly present)
(1) D-Glucose 1-phosphate => dTDP-glucose. Reaction R02328. No gene is listed for this step.
(2) dTDP-glucose => dTDP-4-oxo-6-deoxy-D-glucose. dTDP-glucose <=> dTDP-4-oxo-6-deoxy-D-glucose + H2O (R06513, EC 4.2.1.46). Catalysed by dTDP-glucose 4,6-dehydratase: rfbB (BN118_0181).
(3) dTDP-4-oxo-6-deoxy-D-glucose <=> dTDP-4-dehydro-beta-L-rhamnose (R06514, EC 5.1.3.13). Catalysed by dTDP-4-dehydrorhamnose 3,5-epimerase: rfbC (BN118_0179).
(4) dTDP-4-dehydro-beta-L-rhamnose => dTDP-L-rhamnose. dTDP-L-rhamnose + NADP+ <=> dTDP-4-dehydro-beta-L-rhamnose + NADPH + H+ (R02777, EC 1.1.1.133). Catalysed by dTDP-4-dehydrorhamnose reductase: rfbD (BN118_0180).

UDP-Glc biosynthesis, Glc => UDP-Glc (module M00549, partly present)
(1) alpha-D-Glucose => alpha-D-Glucose 6-phosphate. Reaction R01786 or R02189. No gene is listed for this step.
(2) alpha-D-Glucose 6-phosphate => D-Glucose 1-phosphate. D-Glucose 1-phosphate <=> alpha-D-Glucose 6-phosphate (R00959, EC 5.4.2.2). Catalysed by phosphomannomutase / phosphoglucomutase: pgm (BN118_0978), pgm (BN118_2806).
(3) D-Glucose 1-phosphate => UDP-glucose. UTP + D-Glucose 1-phosphate <=> Diphosphate + UDP-glucose (R00289, EC 2.7.7.9). Catalysed by UTP--glucose-1-phosphate uridylyltransferase: BN118_3683.

GDP-DDmanHep biosynthesis, sedoheptulose-7P => GDP-DDmanHep (module M01028, partly present)
(1) Sedoheptulose 7-phosphate <=> D-glycero-alpha-D-manno-Heptose 7-phosphate (R09769, EC 5.3.1.28). Catalysed by D-sedoheptulose 7-phosphate isomerase: BN118_0190.
(2) D-glycero-alpha-D-manno-Heptose 7-phosphate => D-glycero-alpha-D-manno-Heptose 1,7-bisphosphate. Reaction R09770. No gene is listed for this step.
(3) D-glycero-alpha-D-manno-Heptose 1,7-bisphosphate => D-glycero-alpha-D-manno-Heptose 1-phosphate. D-glycero-alpha-D-manno-Heptose 1,7-bisphosphate + H2O <=> D-glycero-alpha-D-manno-Heptose 1-phosphate + Orthophosphate (R09771, EC 3.1.3.83). Catalysed by D-glycero-D-manno-heptose 1,7-bisphosphate phosphatase: BN118_0059.
(4) D-glycero-alpha-D-manno-Heptose 1-phosphate => GDP-D-glycero-alpha-D-manno-heptose. Reaction R09772. No gene is listed for this step.

Further reactions
UDP-N-acetyl-alpha-D-glucosamine => UDP-2-acetamido-4-dehydro-2,6-dideoxyglucose. UDP-N-acetyl-alpha-D-glucosamine <=> UDP-2-acetamido-4-dehydro-2,6-dideoxyglucose + H2O (R10266, EC 4.2.1.135). Catalysed by UDP-N-acetylglucosamine 4,6-dehydratase: wlbL (BN118_0151).
CDP-4-dehydro-6-deoxy-D-glucose => CDP-4-dehydro-3,6-dideoxy-D-glucose. CDP-4-dehydro-3,6-dideoxy-D-glucose + NAD+ + H2O <=> CDP-4-dehydro-6-deoxy-D-glucose + NADH + H+ (R03391, EC 1.17.1.1). Catalysed by CDP-4-dehydro-6-deoxyglucose reductase, E3: BN118_0105, ascD (BN118_1678).
CDP-4-dehydro-6-deoxy-D-glucose => CDP-4-dehydro-3,6-dideoxy-D-glucose. CDP-4-dehydro-3,6-dideoxy-D-glucose + NADP+ + H2O <=> CDP-4-dehydro-6-deoxy-D-glucose + NADPH + H+ (R03392, EC 1.17.1.1). Catalysed by CDP-4-dehydro-6-deoxyglucose reductase, E3: BN118_0105, ascD.
D-Mannose 6-phosphate <=> D-Mannose 1-phosphate (R01818, EC 5.4.2.8). Catalysed by phosphomannomutase / phosphoglucomutase: pgm.
UDP-glucose => UDP-glucuronate. UDP-glucose + H2O + 2 NAD+ <=> UDP-glucuronate + 2 NADH + 2 H+ (R00286, EC 1.1.1.22). Catalysed by UDPglucose 6-dehydrogenase: rkpK (BN118_3525).
alpha-D-Glucose 6-phosphate <=> D-Fructose 6-phosphate (R13199, EC 5.3.1.9). Catalysed by glucose-6-phosphate isomerase: pgi (BN118_0979), pgi (BN118_2807).
N-Acetyl-D-glucosamine => N-Acetyl-alpha-D-glucosamine 1-phosphate. N-Acetyl-D-glucosamine + ATP <=> N-Acetyl-alpha-D-glucosamine 1-phosphate + ADP (R08968, EC 2.7.1.162, 2.7.1.-). Catalysed by N-acetylmuramate 1-kinase: BN118_0090.

Modules complete in this genome
CMP-KDO biosynthesis, ribulose-5P => CMP-KDO (M00063)
ADP-LDmanHep biosynthesis, sedoheptulose-7P => ADP-LDmanHep (M00064)
UDP-GlcNAc biosynthesis, prokaryotes, Fru-6P => UDP-GlcNAc (M00909)
UDP-MurNAc biosynthesis, Fru-6P => UDP-MurNAc (M00995)
UDP-GalNAcA biosynthesis, UDP-GlcNAc => UDP-GalNAcA (M01036)
UDP-ManNAc3NAcA biosynthesis, UDP-GlcNAc => UDP-ManNAc3NAcA (M01035)
UDP-MurNAc biosynthesis, anhMurNAc => UDP-MurNAc (M00996)
